One subsystem of AGORA2 Cutibacterium acnes HL027PA2, a genome-scale metabolic model of Cutibacterium acnes HL027PA2, version 2.01: 4 reactions and 3 genes.

1. Dimethylallyltranstransferase, EC 2.5.1.1
   Dimethylallyl diphosphate + Isopentenyl diphosphate -> Geranyl diphosphate + Diphosphate  (cytosol)
   Genes: unknown gene and HMPREF9610_RS07125 and unknown genes

2. Geranyltranstransferase, EC 2.5.1.10
   Geranyl diphosphate + Isopentenyl diphosphate -> Farnesyl diphosphate + Diphosphate  (cytosol)
   Genes: HMPREF9610_RS06210 or (unknown gene and HMPREF9610_RS07125 and unknown genes

3. Farnesyltranstransferase, EC 2.5.1.29
   Farnesyl diphosphate + Isopentenyl diphosphate -> 2-trans,6-trans,10-trans-geranylgeranyl diphosphate(3-) + Diphosphate  (cytosol)
   Genes: HMPREF9610_RS06210 or HMPREF9610_RS07125

4. Squalene epoxidase (nad[c])
   proton + Nicotinamide adenine dinucleotide - reduced + O2 + squalene -> (S)-2,3-epoxysqualene + Water + Nicotinamide adenine dinucleotide  (cytosol)
   Genes: WP_002516078.1

Genes: HMPREF9610_RS07125, HMPREF9610_RS06210, WP_002516078.1

Subsystem: Cholesterol metabolism